Fatty acid synthesis in Streptococcus agalactiae GB00932
Subsystem of AGORA2 Streptococcus agalactiae GB00932, a genome-scale metabolic model of Streptococcus agalactiae GB00932, version 2.01. It holds 120 reactions and 9 genes.

1. 10-methyl-undecanoyl-ACPmalonyl-[acyl-carrier-protein] C-acyltransferase (decarboxylating) (3OAS10M11), EC 2.3.1.41
   10-methyl-undecanoyl-ACP + H+ + Malonyl-[acyl-carrier protein] -> 12-methyl-3-oxo-tridecanoyl-ACP + acyl carrier protein + CO2  (cytosol)
   Genes: (SAG0363_RS115205 or SAG0363_RS118020) and SAG0363_RS118045

2. 12-methyl-3-oxo-tridecanoyl-ACPNADP+ oxidoreductase (3OAR12M13), EC 1.1.1.100
   12-methyl-3-oxo-tridecanoyl-ACP + H+ + NADPH <-> 12-methyl-3-hydroxy-tridecanoyl-ACP + NADP+  (cytosol)
   Genes: SAG0363_RS115240 or SAG0363_RS118025

3. 12-methyl-tridecanoyl-ACPmalonyl-[acyl-carrier-protein] C-acyltransferase (decarboxylating) (3OAS12M13), EC 2.3.1.41
   12-methyl-tridecanoyl-ACP + H+ + Malonyl-[acyl-carrier protein] -> 14-methyl-3-oxo-pentadecanoyl-ACP + acyl carrier protein + CO2  (cytosol)
   Genes: (SAG0363_RS115205 or SAG0363_RS118020) and SAG0363_RS118045

4. 14-methyl-3-oxo-pentadecanoyl-ACPNADP+ oxidoreductase (3OAR14M15), EC 1.1.1.100
   14-methyl-3-oxo-pentadecanoyl-ACP + H+ + NADPH <-> 14-methyl-3-hydroxy-pentadecanoyl-ACP + NADP+  (cytosol)
   Genes: SAG0363_RS115240 or SAG0363_RS118025

5. 2-methylpropionyl-ACPmalonyl-[acyl-carrier-protein] C-acyltransferase (decarboxylating) (3OAS2M3), EC 2.3.1.41
   2-methylpropionyl-ACP,isobutyryl-ACP + H+ + Malonyl-[acyl-carrier protein] -> 4-methyl-3-oxo-pentanoyl-ACP + acyl carrier protein + CO2  (cytosol)
   Genes: (SAG0363_RS118020 or SAG0363_RS115205) and SAG0363_RS118045

6. 4-methyl-3-oxo-pentanoyl-ACPNADP+ oxidoreductase (3OAR4M5), EC 1.1.1.100
   4-methyl-3-oxo-pentanoyl-ACP + H+ + NADPH <-> 4-methyl-3-hydroxy-pentanoyl-ACP + NADP+  (cytosol)
   Genes: SAG0363_RS118025 or SAG0363_RS115240

7. 3-methylbutanoyl-ACPmalonyl-[acyl-carrier-protein] C-acyltransferase (decarboxylating) (3OAS3M4), EC 2.3.1.41
   3-methylbutanoyl-ACP,isovaleryl-ACP + H+ + Malonyl-[acyl-carrier protein] -> 5-methyl-3-oxo-hexanoyl-ACP + acyl carrier protein + CO2  (cytosol)
   Genes: SAG0363_RS118045 and (SAG0363_RS118020 or SAG0363_RS115205)

8. 5-methyl-3-oxo-hexanoyl-ACPNADP+ oxidoreductase (3OAR5M6), EC 1.1.1.100
   5-methyl-3-oxo-hexanoyl-ACP + H+ + NADPH <-> 5-methyl-3-hydroxy-hexanoyl-ACP + NADP+  (cytosol)
   Genes: SAG0363_RS118025 or SAG0363_RS115240

9. 5-methyl-3-hydroxy-hexanoyl-ACP hydro-lyase (3HAD5M6), EC 4.2.1.59
   5-methyl-3-hydroxy-hexanoyl-ACP -> 5-methyl-trans-hex-2-enoyl-ACP + H2O  (cytosol)

10. 5mthex2eACP[c][e]:nad[c]P+ oxidoreductase (A-specific) (EAR5M6), EC 1.3.1.10
   5-methyl-trans-hex-2-enoyl-ACP + H+ + NADPH -> 5-methyl-hexanoyl-ACP + NADP+  (cytosol)

11. 5-methyl-hexanoyl-ACPmalonyl-[acyl-carrier-protein] C-acyltransferase (decarboxylating) (3OAS5M6), EC 2.3.1.41
   5-methyl-hexanoyl-ACP + H+ + Malonyl-[acyl-carrier protein] -> 7-methyl-3-oxo-octanoyl-ACP + acyl carrier protein + CO2  (cytosol)
   Genes: SAG0363_RS118045 and (SAG0363_RS118020 or SAG0363_RS115205)

12. 7-methyl-3-oxo-octanoyl-ACPNADP+ oxidoreductase (3OAR7M8), EC 1.1.1.100
   7-methyl-3-oxo-octanoyl-ACP + H+ + NADPH <-> 7-methyl-3-hydroxy-octanoyl-ACP + NADP+  (cytosol)
   Genes: SAG0363_RS115240 or SAG0363_RS118025

13. 7-methyl-3-hydroxy-octanoyl-ACP hydro-lyase (3HAD7M8), EC 4.2.1.59
   7-methyl-3-hydroxy-octanoyl-ACP -> 7-methyl-trans-oct-2-enoyl-ACP + H2O  (cytosol)

14. 7mtoct2eACP[c][e]:nad[c]P+ oxidoreductase (A-specific) (EAR7M8), EC 1.3.1.10
   7-methyl-trans-oct-2-enoyl-ACP + H+ + NADPH -> 7-methyl-octanoyl-ACP + NADP+  (cytosol)

15. 7-methyl-octanoyl-ACPmalonyl-[acyl-carrier-protein] C-acyltransferase (decarboxylating) (3OAS7M8), EC 2.3.1.41
   7-methyl-octanoyl-ACP + H+ + Malonyl-[acyl-carrier protein] -> 9-methyl-3-oxo-decanoyl-ACP + acyl carrier protein + CO2  (cytosol)
   Genes: (SAG0363_RS115205 or SAG0363_RS118020) and SAG0363_RS118045

16. 9-methyl-3-oxo-decanoyl-ACPNADP+ oxidoreductase (3OAR9M10), EC 1.1.1.100
   9-methyl-3-oxo-decanoyl-ACP + H+ + NADPH <-> 9-methyl-3-hydroxy-decanoyl-ACP + NADP+  (cytosol)
   Genes: SAG0363_RS115240 or SAG0363_RS118025

17. 9-methyl-3-hydroxy-decanoyl-ACP hydro-lyase (3HAD9M10), EC 4.2.1.59
   9-methyl-3-hydroxy-decanoyl-ACP -> 9-methyl-trans-dec-2-enoyl-ACP + H2O  (cytosol)

18. 9-methyl-trans-dec-2-enoyl-ACPNAD+ oxidoreductase (A-specific) (EAR9M10x), EC 1.3.1.9
   9-methyl-trans-dec-2-enoyl-ACP + H+ + NADH -> 9-methyl-decanoyl-ACP + NAD+  (cytosol)

19. 9-methyl-decanoyl-ACPmalonyl-[acyl-carrier-protein] C-acyltransferase (decarboxylating) (3OAS9M10), EC 2.3.1.41
   9-methyl-decanoyl-ACP + H+ + Malonyl-[acyl-carrier protein] -> 11-methyl-3-oxo-dodecanoyl-ACP + acyl carrier protein + CO2  (cytosol)
   Genes: (SAG0363_RS118020 or SAG0363_RS115205) and SAG0363_RS118045

20. 11-methyl-3-oxo-dodecanoyl-ACPNADP+ oxidoreductase (3OAR11M12), EC 1.1.1.100
   11-methyl-3-oxo-dodecanoyl-ACP + H+ + NADPH <-> 11-methyl-3-hydroxy-dodecanoyl-ACP + NADP+  (cytosol)
   Genes: SAG0363_RS115240 or SAG0363_RS118025

21. 11-methyl-3-hydroxy-dodecanoyl-ACP hydro-lyase (3HAD11M12), EC 4.2.1.59
   11-methyl-3-hydroxy-dodecanoyl-ACP -> 11-methyl-trans-dodec-2-enoyl-ACP + H2O  (cytosol)

22. 11-methyl-trans-dodec-2-enoyl-ACPNAD+ oxidoreductase (A-specific) (EAR11M12x), EC 1.3.1.9
   11-methyl-trans-dodec-2-enoyl-ACP + H+ + NADH -> 11-methyl-dodecanoyl-ACP + NAD+  (cytosol)

23. 11-methyl-dodecanoyl-ACPmalonyl-[acyl-carrier-protein] C-acyltransferase (decarboxylating) (3OAS11M12), EC 2.3.1.41
   11-methyl-dodecanoyl-ACP + H+ + Malonyl-[acyl-carrier protein] -> 13-methyl-3-oxo-tetra-decanoyl-ACP + acyl carrier protein + CO2  (cytosol)
   Genes: (SAG0363_RS115205 or SAG0363_RS118020) and SAG0363_RS118045

24. 13-methyl-3-oxo-tetra-decanoyl-ACPNADP+ oxidoreductase (3OAR13M14), EC 1.1.1.100
   13-methyl-3-oxo-tetra-decanoyl-ACP + H+ + NADPH <-> 13-methyl-3-hydroxy-tetra-decanoyl-ACP + NADP+  (cytosol)
   Genes: SAG0363_RS115240 or SAG0363_RS118025

25. 13-methyl-3-hydroxy-tetra-decanoyl-ACP hydro-lyase (3HAD13M14), EC 4.2.1.59
   13-methyl-3-hydroxy-tetra-decanoyl-ACP -> 13-methyl-trans-tetra-dec-2-enoyl-ACP + H2O  (cytosol)

26. 13-methyl-trans-tetra-dec-2-enoyl-ACPNAD+ oxidoreductase (A-specific) (EAR13M14x), EC 1.3.1.9
   13-methyl-trans-tetra-dec-2-enoyl-ACP + H+ + NADH -> 13-methyl-tetra-decanoyl-ACP + NAD+  (cytosol)

27. 13-methyl-tetra-decanoyl-ACPmalonyl-[acyl-carrier-protein] C-acyltransferase (decarboxylating) (3OAS13M14), EC 2.3.1.41
   13-methyl-tetra-decanoyl-ACP + H+ + Malonyl-[acyl-carrier protein] -> 15-methyl-3-oxo-hexa-decanoyl-ACP + acyl carrier protein + CO2  (cytosol)
   Genes: (SAG0363_RS115205 or SAG0363_RS118020) and SAG0363_RS118045

28. 15-methyl-3-oxo-hexa-decanoyl-ACPNADP+ oxidoreductase (3OAR15M16), EC 1.1.1.100
   15-methyl-3-oxo-hexa-decanoyl-ACP + H+ + NADPH <-> 15-methyl-3-hydroxy-hexa-decanoyl-ACP + NADP+  (cytosol)
   Genes: SAG0363_RS118025 or SAG0363_RS115240

29. 15-methyl-3-hydroxy-hexa-decanoyl-ACP hydro-lyase (3HAD15M16), EC 4.2.1.59
   15-methyl-3-hydroxy-hexa-decanoyl-ACP -> 15-methyl-trans-hexa-dec-2-enoyl-ACP + H2O  (cytosol)

30. 15mtpalm2eACP[c][e]:nad[c]P+ oxidoreductase (A-specific) (EAR15M16), EC 1.3.1.10
   15-methyl-trans-hexa-dec-2-enoyl-ACP + H+ + NADPH -> 15-methyl-hexa-decanoyl-ACP + NADP+  (cytosol)

31. 4-methyl-3-oxo-hexanoyl-ACPmalonyl-[acyl-carrier-protein] C-acyltransferase (decarboxylating) (3OAS4M3O6), EC 2.3.1.41
   2-methylbutanoyl-ACP,2-methylbutyryl-ACP + H+ + Malonyl-[acyl-carrier protein] -> 4-methyl-3-oxo-hexanoyl-ACP + acyl carrier protein + CO2  (cytosol)
   Genes: SAG0363_RS118045 and (SAG0363_RS118020 or SAG0363_RS115205)

32. 4-methyl-3-oxo-hexanoyl-ACPNADP+ oxidoreductase (3OAR4M6), EC 1.1.1.100
   4-methyl-3-oxo-hexanoyl-ACP + H+ + NADPH <-> 4-methyl-3-hydroxy-hexanoyl-ACP + NADP+  (cytosol)
   Genes: SAG0363_RS118025 or SAG0363_RS115240

33. 4-methyl-3-hydroxy-hexanoyl-ACP hydro-lyase (3HAD4M6), EC 4.2.1.59
   4-methyl-3-hydroxy-hexanoyl-ACP -> 4-methyl-trans-hex-2-enoyl-ACP + H2O  (cytosol)

34. 4mthex2eACP[c][e]:nad[c]P+ oxidoreductase (A-specific) (EAR4M6), EC 1.3.1.10
   4-methyl-trans-hex-2-enoyl-ACP + H+ + NADPH -> 4-methyl-hexanoyl-ACP + NADP+  (cytosol)

35. 4-methyl-hexanoyl-ACPmalonyl-[acyl-carrier-protein] C-acyltransferase (decarboxylating) (3OAS4M6), EC 2.3.1.41
   4-methyl-hexanoyl-ACP + H+ + Malonyl-[acyl-carrier protein] -> 6-methyl-3-oxo-octanoyl-ACP + acyl carrier protein + CO2  (cytosol)
   Genes: SAG0363_RS118045 and (SAG0363_RS115205 or SAG0363_RS118020)

36. 6-methyl-3-oxo-octanoyl-ACPNADP+ oxidoreductase (3OAR6M8), EC 1.1.1.100
   6-methyl-3-oxo-octanoyl-ACP + H+ + NADPH <-> 6-methyl-3-hydroxy-octanoyl-ACP + NADP+  (cytosol)
   Genes: SAG0363_RS118025 or SAG0363_RS115240

37. 6-methyl-3-hydroxy-octanoyl-ACP hydro-lyase (3HAD6M8), EC 4.2.1.59
   6-methyl-3-hydroxy-octanoyl-ACP -> 6-methyl-trans-oct-2-enoyl-ACP + H2O  (cytosol)

38. 6-methyl-trans-oct-2-enoyl-ACPNAD+ oxidoreductase (A-specific) (EAR6M8x), EC 1.3.1.9
   6-methyl-trans-oct-2-enoyl-ACP + H+ + NADH -> 6-methyl-octanoyl-ACP + NAD+  (cytosol)

39. 6-methyl-octanoyl-ACPmalonyl-[acyl-carrier-protein] C-acyltransferase (decarboxylating) (3OAS6M8), EC 2.3.1.41
   6-methyl-octanoyl-ACP + H+ + Malonyl-[acyl-carrier protein] -> 8-methyl-3-oxo-decanoyl-ACP + acyl carrier protein + CO2  (cytosol)
   Genes: SAG0363_RS118045 and (SAG0363_RS118020 or SAG0363_RS115205)

40. 8-methyl-3-oxo-decanoyl-ACPNADP+ oxidoreductase (3OAR8M10), EC 1.1.1.100
   8-methyl-3-oxo-decanoyl-ACP + H+ + NADPH <-> 8-methyl-3-hydroxy-decanoyl-ACP + NADP+  (cytosol)
   Genes: SAG0363_RS115240 or SAG0363_RS118025

41. 8-methyl-3-hydroxy-decanoyl-ACP hydro-lyase (3HAD8M10), EC 4.2.1.59
   8-methyl-3-hydroxy-decanoyl-ACP -> 8-methyl-trans-dec-2-enoyl-ACP + H2O  (cytosol)

42. 8-methyl-trans-dec-2-enoyl-ACPNAD+ oxidoreductase (A-specific) (EAR8M10x), EC 1.3.1.9
   8-methyl-trans-dec-2-enoyl-ACP + H+ + NADH -> 8-methyl-decanoyl-ACP + NAD+  (cytosol)

43. 8-methyl-decanoyl-ACPmalonyl-[acyl-carrier-protein] C-acyltransferase (decarboxylating) (3OAS8M10), EC 2.3.1.41
   8-methyl-decanoyl-ACP + H+ + Malonyl-[acyl-carrier protein] -> 10-methyl-3-oxo-dodecanoyl-ACP + acyl carrier protein + CO2  (cytosol)
   Genes: SAG0363_RS118045 and (SAG0363_RS115205 or SAG0363_RS118020)

44. 10-methyl-3-oxo-dodecanoyl-ACPNADP+ oxidoreductase (3OAR10M12), EC 1.1.1.100
   10-methyl-3-oxo-dodecanoyl-ACP + H+ + NADPH <-> 10-methyl-3-hydroxy-dodecanoyl-ACP + NADP+  (cytosol)
   Genes: SAG0363_RS118025 or SAG0363_RS115240

45. 10-methyl-3-hydroxy-dodecanoyl-ACP hydro-lyase (3HAD10M12), EC 4.2.1.59
   10-methyl-3-hydroxy-dodecanoyl-ACP -> 10-methyl-trans-dodec-2-enoyl-ACP + H2O  (cytosol)

46. 10mtddec2eACP[c][e]:nad[c]P+ oxidoreductase (A-specific) (EAR10M12), EC 1.3.1.10
   10-methyl-trans-dodec-2-enoyl-ACP + H+ + NADPH -> 10-methyl-dodecanoyl-ACP + NADP+  (cytosol)

47. 10-methyl-dodecanoyl-ACPmalonyl-[acyl-carrier-protein] C-acyltransferase (decarboxylating) (3OAS10M12), EC 2.3.1.41
   10-methyl-dodecanoyl-ACP + H+ + Malonyl-[acyl-carrier protein] -> 12-methyl-3-oxo-tetra-decanoyl-ACP + acyl carrier protein + CO2  (cytosol)
   Genes: (SAG0363_RS115205 or SAG0363_RS118020) and SAG0363_RS118045

48. 12-methyl-3-oxo-tetra-decanoyl-ACPNADP+ oxidoreductase (3OAR12M14), EC 1.1.1.100
   12-methyl-3-oxo-tetra-decanoyl-ACP + H+ + NADPH <-> 12-methyl-3-hydroxy-tetra-decanoyl-ACP + NADP+  (cytosol)
   Genes: SAG0363_RS118025 or SAG0363_RS115240

49. 12-methyl-3-hydroxy-tetra-decanoyl-ACP hydro-lyase (3HAD12M14), EC 4.2.1.59
   12-methyl-3-hydroxy-tetra-decanoyl-ACP -> 12-methyl-trans-tetra-dec-2-enoyl-ACP + H2O  (cytosol)

50. 12-methyl-trans-tetra-dec-2-enoyl-ACPNAD+ oxidoreductase (A-specific) (EAR12M14x), EC 1.3.1.9
   12-methyl-trans-tetra-dec-2-enoyl-ACP + H+ + NADH -> 12-methyl-tetra-decanoyl-ACP + NAD+  (cytosol)

51. 12-methyl-tetra-decanoyl-ACPmalonyl-[acyl-carrier-protein] C-acyltransferase (decarboxylating) (3OAS12M14), EC 2.3.1.41
   12-methyl-tetra-decanoyl-ACP + H+ + Malonyl-[acyl-carrier protein] -> 14-methyl-3-oxo-hexa-decanoyl-ACP + acyl carrier protein + CO2  (cytosol)
   Genes: (SAG0363_RS118020 or SAG0363_RS115205) and SAG0363_RS118045

52. 14-methyl-3-oxo-hexa-decanoyl-ACPNADP+ oxidoreductase (3OAR14M16), EC 1.1.1.100
   14-methyl-3-oxo-hexa-decanoyl-ACP + H+ + NADPH <-> 14-methyl-3-hydroxy-hexa-decanoyl-ACP + NADP+  (cytosol)
   Genes: SAG0363_RS118025 or SAG0363_RS115240

53. 14-methyl-3-hydroxy-hexa-decanoyl-ACP hydro-lyase (3HAD14M16), EC 4.2.1.59
   14-methyl-3-hydroxy-hexa-decanoyl-ACP -> 14-methyl-trans-hexa-dec-2-enoyl-ACP + H2O  (cytosol)

54. 14mtpalm2eACP[c][e]:nad[c]P+ oxidoreductase (A-specific) (EAR14M16), EC 1.3.1.10
   14-methyl-trans-hexa-dec-2-enoyl-ACP + H+ + NADPH -> 14-methyl-hexa-decanoyl-ACP + NADP+  (cytosol)

55. 4-methyl-pentanoyl-ACPmalonyl-[acyl-carrier-protein] C-acyltransferase (decarboxylating) (3OAS4M5), EC 2.3.1.41
   4-methyl-pentanoyl-ACP + H+ + Malonyl-[acyl-carrier protein] -> 6-methyl-3-oxo-heptanoyl-ACP + acyl carrier protein + CO2  (cytosol)
   Genes: SAG0363_RS118045 and (SAG0363_RS115205 or SAG0363_RS118020)

56. 6-methyl-3-oxo-heptanoyl-ACPNADP+ oxidoreductase (3OAR6M7), EC 1.1.1.100
   6-methyl-3-oxo-heptanoyl-ACP + H+ + NADPH <-> 6-methyl-3-hydroxy-heptanoyl-ACP + NADP+  (cytosol)
   Genes: SAG0363_RS118025 or SAG0363_RS115240

57. 6-methyl-heptanoyl-ACPmalonyl-[acyl-carrier-protein] C-acyltransferase (decarboxylating) (3OAS6M7), EC 2.3.1.41
   6-methyl-heptanoyl-ACP + H+ + Malonyl-[acyl-carrier protein] -> 8-methyl-3-oxo-nonanoyl-ACP + acyl carrier protein + CO2  (cytosol)
   Genes: (SAG0363_RS115205 or SAG0363_RS118020) and SAG0363_RS118045

58. 8-methyl-3-oxo-nonanoyl-ACPNADP+ oxidoreductase (3OAR8M9), EC 1.1.1.100
   8-methyl-3-oxo-nonanoyl-ACP + H+ + NADPH <-> 8-methyl-3-hydroxy-nonanoyl-ACP + NADP+  (cytosol)
   Genes: SAG0363_RS115240 or SAG0363_RS118025

59. 8-methyl-nonanoyl-ACPmalonyl-[acyl-carrier-protein] C-acyltransferase (decarboxylating) (3OAS8M9), EC 2.3.1.41
   8-methyl-nonanoyl-ACP + H+ + Malonyl-[acyl-carrier protein] -> 10-methyl-3-oxo-undecanoyl-ACP + acyl carrier protein + CO2  (cytosol)
   Genes: SAG0363_RS118045 and (SAG0363_RS115205 or SAG0363_RS118020)

60. 10-methyl-3-oxo-undecanoyl-ACPNADP+ oxidoreductase (3OAR10M11), EC 1.1.1.100
   10-methyl-3-oxo-undecanoyl-ACP + H+ + NADPH <-> 10-methyl-3-hydroxy-undecanoyl-ACP + NADP+  (cytosol)
   Genes: SAG0363_RS115240 or SAG0363_RS118025

61. 3-hydroxyacyl-CoA dehydratase (3-hydroxyisobutyryl-CoA) (ECOAH12), EC 4.2.1.17
   2-Methylprop-2-enoyl-CoA + H2O -> (S)-3-Hydroxyisobutyryl-CoA  (cytosol)
   Genes: WP_000667365.1

62. 2-Methylprop-2-enoyl-CoA (2-Methylbut-2-enoyl-CoA) (ECOAH9), EC 4.2.1.17
   2-methylcrotonoyl-CoA(4-) + H2O <-> (2S,3S)-3-hydroxy-2-methylbutanoyl-CoA(4-)  (cytosol)
   Genes: WP_000667365.1

63. 3-hydroxyacyl-CoA dehydrogenase (2-Methylacetoacetyl-CoA) (HACD9), EC 1.1.1.35
   (2S,3S)-3-hydroxy-2-methylbutanoyl-CoA(4-) + NAD+ <-> 2-methylacetoacetyl-CoA(4-) + H+ + NADH  (cytosol)
   Genes: (SAG0363_RS111025 and unknown gene) or SAG0363_RS111025

64. Fatty-Acid- Coenzyme A Ligase (Tetradecanoate) (FACOAL140i), EC 6.2.1.3
   ATP + CoA + tetradecanoate (n-C14:0) -> AMP + Diphosphate + Tetradecanoyl-CoA (n-C14:0CoA)  (cytosol)
   Genes: WP_000894041.1 or SAG0363_RS119390

65. C160 Fatty Acid Activation (FACOAL160i), EC 6.2.1.3
   ATP + CoA + Hexadecanoate (n-C16:0) -> AMP + Palmitoyl-CoA (n-C16:0CoA) + Diphosphate  (cytosol)
   Genes: WP_000894041.1 or SAG0363_RS119390

66. Fatty-Acid- Coenzyme A Ligase (Hexadecenoate) (FACOAL161)
   ATP + CoA + Hexadecenoate (n-C16:1) <-> AMP + Hexadecenoyl-CoA (n-C16:1CoA) + Diphosphate  (cytosol)
   Genes: SAG0363_RS119390 or WP_000894041.1

67. C180 Fatty Acid Activation (FACOAL180i), EC 6.2.1.3
   ATP + CoA + octadecanoate (n-C18:0) -> AMP + Diphosphate + Stearoyl-CoA (n-C18:0CoA)  (cytosol)
   Genes: WP_000894041.1 or SAG0363_RS119390

68. C181 Fatty Acid Activation (FACOAL181i), EC 6.2.1.3
   ATP + CoA + octadecenoate (n-C18:1) -> AMP + Octadecenoyl-CoA (n-C18:1CoA) + Diphosphate  (cytosol)
   Genes: SAG0363_RS119390 or WP_000894041.1

69. fatty-acid--CoA ligase (ANTEISO15) (FACOALAI15), EC 6.2.1.3
   ATP + CoA + Fatty acid (Anteiso-C15:0) <-> fa4coa,Anteiso-C15:0 CoA Anteisopentadecanoyl-CoA + AMP + Diphosphate  (cytosol)
   Genes: WP_000894041.1 or SAG0363_RS119390

70. fatty-acid--CoA ligase (ANTEISO17) (FACOALAI17), EC 6.2.1.3
   ATP + CoA + Fatty acid (Anteiso-C17:0) <-> fa12coa,Anteiso-C17:0 CoA Anteisoheptadecanoyl-CoA + AMP + Diphosphate  (cytosol)
   Genes: WP_000894041.1 or SAG0363_RS119390

71. fatty-acid--CoA ligase (ISO14) (FACOALI14), EC 6.2.1.3
   ATP + CoA + Fatty acid (Iso-C14:0) <-> AMP + fa1coa,Iso-C14:0 CoA Isotetradecanoyl-CoA + Diphosphate  (cytosol)
   Genes: SAG0363_RS119390 or WP_000894041.1

72. fatty-acid--CoA ligase (ISO15) (FACOALI15), EC 6.2.1.3
   ATP + CoA + Fatty acid (Iso-C15:0) <-> AMP + fa3coa,Iso-C15:0 CoA Isopentadecanoyl-CoA + Diphosphate  (cytosol)
   Genes: WP_000894041.1 or SAG0363_RS119390

73. fatty-acid--CoA ligase (ISO16) (FACOALI16), EC 6.2.1.3
   ATP + CoA + Fatty acid (iso-C16:0) <-> AMP + fa6coa,Iso-C16:0 CoA Isohexadecanoyl-CoA + Diphosphate  (cytosol)
   Genes: SAG0363_RS119390 or WP_000894041.1

74. fatty-acid--CoA ligase (ISO17) (FACOALI17), EC 6.2.1.3
   ATP + CoA + Fatty acid (Iso-C17:0) <-> AMP + fa11coa, Iso-C17:0 CoA Isoheptadecanoyl-CoA + Diphosphate  (cytosol)
   Genes: SAG0363_RS119390 or WP_000894041.1

75. 3-hydroxyacyl-CoA dehydrogenase (acetoacetyl-CoA) (HACD1), EC 1.1.1.35
   Acetoacetyl-CoA + H+ + NADH <-> (S)-3-hydroxybutanoyl-CoA(4-) + NAD+  (cytosol)
   Genes: (unknown gene and SAG0363_RS111025) or SAG0363_RS111025

76. 3-hydroxyacyl-CoA dehydratase (3-hydroxybutanoyl-CoA) (ECOAH1), EC 4.2.1.17
   (S)-3-hydroxybutanoyl-CoA(4-) <-> crotonoyl-CoA(4-) + H2O  (cytosol)
   Genes: WP_000667365.1

77. 3-hydroxyacyl-CoA dehydrogenase (3-oxohexanoyl-CoA) (HACD2), EC 1.1.1.35
   3-Oxohexanoyl-CoA + H+ + NADH <-> (S)-3-Hydroxyhexanoyl-CoA + NAD+  (cytosol)
   Genes: (unknown gene and SAG0363_RS111025) or SAG0363_RS111025

78. 3-hydroxyacyl-CoA dehydrogenase (3-oxooctanoyl-CoA) (HACD3), EC 1.1.1.35
   3-Oxooctanoyl-CoA + H+ + NADH <-> (S)-3-Hydroxyoctanoyl-CoA + NAD+  (cytosol)
   Genes: (SAG0363_RS111025 and unknown gene) or SAG0363_RS111025

79. 3-hydroxyacyl-CoA dehydratase (3-hydroxyoctanoyl-CoA) (ECOAH3), EC 4.2.1.17
   (S)-3-Hydroxyoctanoyl-CoA <-> H2O + trans-Oct-2-enoyl-CoA  (cytosol)
   Genes: WP_000667365.1

80. 3-hydroxyacyl-CoA dehydrogenase (3-oxodecanoyl-CoA) (HACD4), EC 1.1.1.35
   3-Oxodecanoyl-CoA + H+ + NADH <-> (S)-3-Hydroxydecanoyl-CoA + NAD+  (cytosol)
   Genes: (SAG0363_RS111025 and unknown gene) or SAG0363_RS111025

81. 3-hydroxyacyl-CoA dehydratase (3-hydroxydecanoyl-CoA) (ECOAH4), EC 4.2.1.17
   (S)-3-Hydroxydecanoyl-CoA <-> trans-Dec-2-enoyl-CoA + H2O  (cytosol)
   Genes: WP_000667365.1

82. 3-hydroxyacyl-CoA dehydrogenase (3-oxododecanoyl-CoA) (HACD5), EC 1.1.1.35
   3-Oxododecanoyl-CoA + H+ + NADH <-> (S)-3-Hydroxydodecanoyl-CoA + NAD+  (cytosol)
   Genes: (SAG0363_RS111025 and unknown gene) or SAG0363_RS111025

83. 3-hydroxyacyl-CoA dehydratase (3-hydroxydodecanoyl-CoA) (ECOAH5), EC 4.2.1.17
   (S)-3-Hydroxydodecanoyl-CoA <-> trans-Dodec-2-enoyl-CoA + H2O  (cytosol)
   Genes: WP_000667365.1

84. 3-hydroxyacyl-CoA dehydrogenase (3-oxotetradecanoyl-CoA) (HACD6), EC 1.1.1.35
   3-Oxotetradecanoyl-CoA + H+ + NADH <-> (S)-3-Hydroxytetradecanoyl-CoA + NAD+  (cytosol)
   Genes: (SAG0363_RS111025 and unknown gene) or SAG0363_RS111025

85. 3-hydroxyacyl-CoA dehydratase (3-hydroxytetradecanoyl-CoA) (ECOAH6), EC 4.2.1.17
   (S)-3-Hydroxytetradecanoyl-CoA <-> H2O + trans-Tetradec-2-enoyl-CoA  (cytosol)
   Genes: WP_000667365.1

86. 3-hydroxyacyl-CoA dehydrogenase (3-oxohexadecanoyl-CoA) (HACD7), EC 1.1.1.35
   3-oxopalmitoyl-CoA(4-) + H+ + NADH <-> (S)-3-Hydroxyhexadecanoyl-CoA + NAD+  (cytosol)
   Genes: (unknown gene and SAG0363_RS111025) or SAG0363_RS111025

87. 3-hydroxyacyl-CoA dehydratase (3-hydroxyhexadecanoyl-CoA) (ECOAH7), EC 4.2.1.17
   (S)-3-Hydroxyhexadecanoyl-CoA <-> H2O + trans-Hexadec-2-enoyl-CoA  (cytosol)
   Genes: WP_000667365.1

88. 3-hydroxyadipyl-CoA dehydrogenase (NADH) (HADPCOADH3), EC 1.1.1.35
   (3S)-3-Hydroxyadipyl-CoA + NAD+ -> H+ + NADH + 3-Oxoadipyl-CoA  (cytosol)
   Genes: (unknown gene and SAG0363_RS111025) or SAG0363_RS111025

89. beta-ketoacyl-ACP synthase (KAS14), EC 2.3.1.41
   Acetyl-ACP + H+ + Malonyl-[acyl-carrier protein] -> acyl carrier protein + Acetoacetyl-ACP + CO2  (cytosol)
   Genes: (SAG0363_RS115205 or SAG0363_RS118020) and SAG0363_RS118045

90. 3-oxoacyl-[acyl-carrier-protein] reductase (n-C4:0) (3OAR40), EC 1.1.1.100
   Acetoacetyl-ACP + H+ + NADPH <-> (3R)-3-Hydroxyacyl-[acyl-carrier protein] + NADP+  (cytosol)
   Genes: SAG0363_RS118025 or SAG0363_RS115240

91. 3-hydroxyacyl-[acyl-carrier-protein] dehydratase (n-C4:0) (3HAD40), EC 4.2.1.59
   (3R)-3-Hydroxyacyl-[acyl-carrier protein] -> But-2-enoyl-[acyl-carrier protein] + H2O  (cytosol)

92. enoyl-[acyl-carrier-protein] reductase (NADH) (n-C4:0) (EAR40x), EC 1.3.1.9
   But-2-enoyl-[acyl-carrier protein] + H+ + NADH -> Butyryl-ACP (n-C4:0ACP) + NAD+  (cytosol)

93. 3-oxoacyl-[acyl-carrier-protein] synthase (n-C6:0) (3OAS60), EC 2.3.1.41
   Butyryl-ACP (n-C4:0ACP) + H+ + Malonyl-[acyl-carrier protein] -> 3-Oxohexanoyl-[acyl-carrier protein] + acyl carrier protein + CO2  (cytosol)
   Genes: (SAG0363_RS115205 or SAG0363_RS118020) and SAG0363_RS118045

94. 3-oxoacyl-[acyl-carrier-protein] reductase (n-C6:0) (3OAR60), EC 1.1.1.100
   3-Oxohexanoyl-[acyl-carrier protein] + H+ + NADPH <-> (R)-3-Hydroxyhexanoyl-[acyl-carrier protein] + NADP+  (cytosol)
   Genes: SAG0363_RS115240 or SAG0363_RS118025

95. 3-hydroxyacyl-[acyl-carrier-protein] dehydratase (n-C6:0) (3HAD60), EC 4.2.1.59
   (R)-3-Hydroxyhexanoyl-[acyl-carrier protein] -> H2O + trans-Hex-2-enoyl-[acyl-carrier protein]  (cytosol)

96. enoyl-[acyl-carrier-protein] reductase (NADH) (n-C6:0) (EAR60x), EC 1.3.1.9
   H+ + NADH + trans-Hex-2-enoyl-[acyl-carrier protein] -> Hexanoyl-ACP (n-C6:0ACP) + NAD+  (cytosol)

97. 3-oxoacyl-[acyl-carrier-protein] synthase (n-C8:0) (3OAS80), EC 2.3.1.41
   H+ + Hexanoyl-ACP (n-C6:0ACP) + Malonyl-[acyl-carrier protein] -> 3-Oxooctanoyl-[acyl-carrier protein] + acyl carrier protein + CO2  (cytosol)
   Genes: SAG0363_RS118045 and (SAG0363_RS115205 or SAG0363_RS118020)

98. 3-oxoacyl-[acyl-carrier-protein] reductase (n-C8:0) (3OAR80), EC 1.1.1.100
   3-Oxooctanoyl-[acyl-carrier protein] + H+ + NADPH <-> (R)-3-Hydroxyoctanoyl-[acyl-carrier protein] + NADP+  (cytosol)
   Genes: SAG0363_RS118025 or SAG0363_RS115240

99. 3-hydroxyacyl-[acyl-carrier-protein] dehydratase (n-C8:0) (3HAD80), EC 4.2.1.59
   (R)-3-Hydroxyoctanoyl-[acyl-carrier protein] -> H2O + trans-Oct-2-enoyl-[acyl-carrier protein]  (cytosol)

100. enoyl-[acyl-carrier-protein] reductase (NADH) (n-C8:0) (EAR80x), EC 1.3.1.9
   H+ + NADH + trans-Oct-2-enoyl-[acyl-carrier protein] -> NAD+ + Octanoyl-ACP (n-C8:0ACP)  (cytosol)

101. 3-oxoacyl-[acyl-carrier-protein] synthase (n-C10:0) (3OAS100), EC 2.3.1.41
   H+ + Malonyl-[acyl-carrier protein] + Octanoyl-ACP (n-C8:0ACP) -> 3-Oxodecanoyl-[acyl-carrier protein] + acyl carrier protein + CO2  (cytosol)
   Genes: SAG0363_RS118045 and (SAG0363_RS115205 or SAG0363_RS118020)

102. 3-oxoacyl-[acyl-carrier-protein] reductase (n-C10:0) (3OAR100), EC 1.1.1.100
   3-Oxodecanoyl-[acyl-carrier protein] + H+ + NADPH <-> (R)-3-Hydroxydecanoyl-[acyl-carrier protein] + NADP+  (cytosol)
   Genes: SAG0363_RS118025 or SAG0363_RS115240

103. 3-hydroxyacyl-[acyl-carrier-protein] dehydratase (n-C10:0) (3HAD100), EC 4.2.1.59
   (R)-3-Hydroxydecanoyl-[acyl-carrier protein] -> H2O + trans-Dec-2-enoyl-[acyl-carrier protein]  (cytosol)

104. enoyl-[acyl-carrier-protein] reductase (NADH) (n-C10:0) (EAR100x), EC 1.3.1.9
   H+ + NADH + trans-Dec-2-enoyl-[acyl-carrier protein] -> Decanoyl-ACP (n-C10:0ACP) + NAD+  (cytosol)

105. 3-oxoacyl-[acyl-carrier-protein] synthase (n-C12:0) (3OAS120), EC 2.3.1.41
   Decanoyl-ACP (n-C10:0ACP) + H+ + Malonyl-[acyl-carrier protein] -> 3-Oxododecanoyl-[acyl-carrier protein] + acyl carrier protein + CO2  (cytosol)
   Genes: SAG0363_RS118045 and (SAG0363_RS115205 or SAG0363_RS118020)

106. 3-oxoacyl-[acyl-carrier-protein] reductase (n-C12:0) (3OAR120), EC 1.1.1.100
   3-Oxododecanoyl-[acyl-carrier protein] + H+ + NADPH <-> (R)-3-Hydroxydodecanoyl-[acyl-carrier protein] + NADP+  (cytosol)
   Genes: SAG0363_RS115240 or SAG0363_RS118025

107. 3-hydroxyacyl-[acyl-carrier-protein] dehydratase (n-C12:0) (3HAD120), EC 4.2.1.59
   (R)-3-Hydroxydodecanoyl-[acyl-carrier protein] -> H2O + trans-Dodec-2-enoyl-[acyl-carrier protein]  (cytosol)

108. enoyl-[acyl-carrier-protein] reductase (NADH) (n-C12:0) (EAR120x), EC 1.3.1.9
   H+ + NADH + trans-Dodec-2-enoyl-[acyl-carrier protein] -> Dodecanoyl-ACP (n-C12:0ACP) + NAD+  (cytosol)

109. 3-oxoacyl-[acyl-carrier-protein] synthase (n-C14:0) (3OAS140), EC 2.3.1.41
   Dodecanoyl-ACP (n-C12:0ACP) + H+ + Malonyl-[acyl-carrier protein] -> 3-Oxotetradecanoyl-[acyl-carrier protein] + acyl carrier protein + CO2  (cytosol)
   Genes: (SAG0363_RS118020 or SAG0363_RS115205) and SAG0363_RS118045

110. 3-oxoacyl-[acyl-carrier-protein] reductase (n-C14:0) (3OAR140), EC 1.1.1.100
   3-Oxotetradecanoyl-[acyl-carrier protein] + H+ + NADPH <-> (R)-3-Hydroxytetradecanoyl-[acyl-carrier protein] + NADP+  (cytosol)
   Genes: SAG0363_RS118025 or SAG0363_RS115240

111. 3-hydroxyacyl-[acyl-carrier-protein] dehydratase (n-C14:0) (3HAD140), EC 4.2.1.59
   (R)-3-Hydroxytetradecanoyl-[acyl-carrier protein] -> H2O + trans-Tetradec-2-enoyl-[acyl-carrier protein]  (cytosol)

112. enoyl-[acyl-carrier-protein] reductase (NADH) (n-C14:0) (EAR140x), EC 1.3.1.9
   H+ + NADH + trans-Tetradec-2-enoyl-[acyl-carrier protein] -> Myristoyl-ACP (n-C14:0ACP) + NAD+  (cytosol)

113. 3-oxoacyl-[acyl-carrier-protein] synthase (n-C16:0) (3OAS160), EC 2.3.1.41
   H+ + Malonyl-[acyl-carrier protein] + Myristoyl-ACP (n-C14:0ACP) -> 3-Oxohexadecanoyl-[acyl-carrier protein] + acyl carrier protein + CO2  (cytosol)
   Genes: (SAG0363_RS115205 or SAG0363_RS118020) and SAG0363_RS118045

114. 3-oxoacyl-[acyl-carrier-protein] reductase (n-C16:0) (3OAR160), EC 1.1.1.100
   3-Oxohexadecanoyl-[acyl-carrier protein] + H+ + NADPH <-> R-3-hydroxypalmitoyl-[acyl-carrier protein] + NADP+  (cytosol)
   Genes: SAG0363_RS118025 or SAG0363_RS115240

115. 3-hydroxyacyl-[acyl-carrier-protein] dehydratase (n-C16:0) (3HAD160), EC 4.2.1.59
   R-3-hydroxypalmitoyl-[acyl-carrier protein] -> H2O + trans-Hexadec-2-enoyl-[acyl-carrier protein]  (cytosol)

116. enoyl-[acyl-carrier-protein] reductase (NADH) (n-C16:0) (EAR160x), EC 1.3.1.9
   H+ + NADH + trans-Hexadec-2-enoyl-[acyl-carrier protein] -> NAD+ + Palmitoyl-ACP (n-C16:0ACP)  (cytosol)

117. 3-oxoacyl-[acyl-carrier-protein] synthase (n-C18:0) (3OAS180), EC 2.3.1.41
   H+ + Malonyl-[acyl-carrier protein] + Palmitoyl-ACP (n-C16:0ACP) -> 3-Oxooctadecanoyl-[acyl-carrier protein] + acyl carrier protein + CO2  (cytosol)
   Genes: SAG0363_RS118045 and (SAG0363_RS115205 or SAG0363_RS118020)

118. 3-oxoacyl-[acyl-carrier-protein] reductase (n-C18:0) (3OAR180), EC 1.1.1.100
   3-Oxooctadecanoyl-[acyl-carrier protein] + H+ + NADPH <-> (R)-3-Hydroxyoctadecanoyl-[acyl-carrier protein] + NADP+  (cytosol)
   Genes: SAG0363_RS115240 or SAG0363_RS118025

119. 3-hydroxyacyl-[acyl-carrier-protein] dehydratase (n-C18:0) (3HAD180), EC 4.2.1.59
   (R)-3-Hydroxyoctadecanoyl-[acyl-carrier protein] -> H2O + trans-octadec-2-enoyl-[acyl-carrier protein]  (cytosol)

120. enoyl-[acyl-carrier-protein] reductase (NADH) (n-C18:0) (EAR180x), EC 1.3.1.9
   H+ + NADH + trans-octadec-2-enoyl-[acyl-carrier protein] -> NAD+ + Octadecanoyl-ACP (n-C18:0ACP)  (cytosol)

Genes: SAG0363_RS118025, SAG0363_RS115240, SAG0363_RS118045, SAG0363_RS115205, SAG0363_RS118020, WP_000667365.1, WP_000894041.1, SAG0363_RS119390, SAG0363_RS111025